Gut microbiome atlas model msp_0389: Pyrimidine metabolism
Organism: Faecalibacterium prausnitzii 4 (metagenomic species pangenome msp_0389)
47 reactions.
The model file names no subsystems; reactions are grouped by the subsystem or pathway that their identifiers have in BiGG, VMH, KEGG or MetaCyc, so a group may be only a fragment of its pathway.

- H2O + UDP-glucose => Glucose-1-phosphate + UMP in the cytosol. UDPglucose pyrophosphohydrolase (EC 3.6.1.8, 3.6.1.9, 3.6.1.45), no gene assigned.
- ATP + UMP <=> ADP + UDP in the cytosol. ATP:nucleoside-phosphate phosphotransferase (EC 2.7.4.4, 2.7.4.14, 2.7.4.22, 2.7.4.-), no gene assigned.
- H2O + UMP => Phosphate + H+ + Uridine in the cytosol. Uridine 5'-monophosphate phosphohydrolase (EC 3.1.3.5, 3.1.3.5), no gene assigned.
- ATP + Uridine => ADP + UMP in the cytosol. ATP:uridine 5'-phosphotransferase (EC 2.7.1.48), no gene assigned.
- H+ + Orotidylic acid <=> CO2 + UMP in the cytosol. Orotidine-5'-phosphate carboxy-lyase (EC 4.1.1.23), no gene assigned.
- UTP + Uridine => UDP + UMP in the cytosol. UTP:uridine 5'-phosphotransferase (EC 2.7.1.48), no gene assigned.
- GTP + Uridine => GDP + UMP in the cytosol. GTP:uridine 5'-phosphotransferase (EC 2.7.1.48), no gene assigned.
- ITP + Uridine => IDP + UMP in the cytosol. ITP:uridine 5'-phosphotransferase (EC 2.7.1.48), no gene assigned.
- Phosphate + H+ + Uridine <=> Uracil + Ribose 1-phosphate in the cytosol. Uridine:orthophosphate ribosyltransferase (EC 2.4.2.2, 2.4.2.3), no gene assigned.
- Uracil + PRPP => PPi + UMP in the cytosol. UMP:pyrophosphate phosphoribosyltransferase (EC 2.4.2.9), no gene assigned.
- Phosphate + H+ + Deoxyuridine <=> Uracil + deoxyribose-1-phosphate in the cytosol. deoxyuridine:orthophosphate 2-deoxy-D-ribosyltransferase (EC 2.4.2.1, 2.4.2.4, 2.4.2.23, 2.4.2.2), no gene assigned.
- Phosphate + H+ + Thymidine <=> Thymine + deoxyribose-1-phosphate in the cytosol. Thymidine:orthophosphate deoxyribosyltransferase (EC 2.4.2.4), no gene assigned.
- Phosphate + H+ + Cytidine <=> Cytosine + Ribose 1-phosphate in the cytosol. Cytidine:orthophosphate alpha-D-ribosyltransferase (EC 2.4.2.2), no gene assigned.
- H2O + CMP <=> ribose-5-phosphate + Cytosine in the cytosol. Cytidine-5'-monophosphate phosphoribo(deoxyribo)hydrolase (EC 3.2.2.10), no gene assigned.
- dGTP + Uridine => UMP + dGDP in the cytosol. dGTP:uridine 5'-phosphotransferase (EC 2.7.1.48), no gene assigned.
- Uridine + dUTP => UMP + dUDP in the cytosol. dUTP:uridine 5'-phosphotransferase (EC 2.7.1.48), no gene assigned.
- ATP + dUMP <=> ADP + dUDP in the cytosol. ATP:dTMP phosphotransferase (EC 2.7.4.4, 2.7.4.9), no gene assigned.
- H2O + CMP => Phosphate + H+ + Cytidine in the cytosol. Cytidine-5'-monophosphate phosphohydrolase (EC 3.1.3.5, 3.1.3.5), no gene assigned.
- ATP + Cytidine => ADP + CMP in the cytosol. ATP:cytidine 5'-phosphotransferase (EC 2.7.1.48), no gene assigned.
- UTP + Cytidine => UDP + CMP in the cytosol. UTP:cytidine 5'-phosphotransferase (EC 2.7.1.48), no gene assigned.
- GTP + Cytidine => GDP + CMP in the cytosol. GTP:cytidine 5'-phosphotransferase (EC 2.7.1.48), no gene assigned.
- ITP + Cytidine => CMP + IDP in the cytosol. ITP:cytidine 5'-phosphotransferase (EC 2.7.1.48), no gene assigned.
- H2O + H+ + Cytidine => NH3 + Uridine in the cytosol. Cytidine aminohydrolase (EC 3.5.4.5), no gene assigned.
- dGTP + Cytidine => CMP + dGDP in the cytosol. dGTP:cytidine 5'-phosphotransferase (EC 2.7.1.48), no gene assigned.
- dUTP + Cytidine => CMP + dUDP in the cytosol. dUTP:cytidine 5'-phosphotransferase (EC 2.7.1.48), no gene assigned.
- ATP + CMP <=> ADP + CDP in the cytosol. ATP:CMP phosphotransferase (EC 2.7.4.14), no gene assigned.
- ATP + NH3 + UTP <=> ADP + Phosphate + CTP + 2 H+ in the cytosol. UTP:ammonia ligase(ADP-forming) (EC 6.3.4.2), no gene assigned.
- H2O + CTP => PPi + CMP in the cytosol. CTP pyrophosphohydrolase (EC 3.6.1.8), no gene assigned.
- H2O + ATP + L-Glutamine + UTP => ADP + Phosphate + L-Glutamate + CTP + 2 H+ in the cytosol. UTP:ammonia ligase(ADP-forming) (EC 6.3.4.2), no gene assigned.
- H2O + 2 ATP + L-Glutamine + H2CO3 => 2 ADP + Phosphate + L-Glutamate + H+ + Carbamoylphosphate in the cytosol. Carbon-dioxide:L-glutamine amido-ligase (ADP-forming, (EC 6.3.5.5), no gene assigned.
- L-Aspartate + Carbamoylphosphate => Phosphate + 2 H+ + N-Carbamoyl-L-aspartate in the cytosol. Carbamoyl-phosphate:L-aspartate carbamoyltransferase (EC 2.1.3.2), no gene assigned.
- H2O + S-Dihydroorotate <=> H+ + N-Carbamoyl-L-aspartate in the cytosol. (S)-Dihydroorotate amidohydrolase (EC 3.5.2.3), no gene assigned.
- H2O + UTP => PPi + UMP in the cytosol. Uridine triphosphate pyrophosphohydrolase (EC 3.6.1.8, 3.6.1.19), no gene assigned.
- NADH + H+ + Orotate => NAD + S-Dihydroorotate in the cytosol. (S)-Dihydroorotate:(acceptor) oxidoreductase (EC 1.3.1.14, 1.3.99.11, 1.3.3.2), no gene assigned.
- PRPP + Orotate => PPi + Orotidylic acid in the cytosol. Orotidine-5'-phosphate:pyrophosphate phosphoribosyltransferase (EC 2.4.2.10), no gene assigned.
- ATP + dTMP <=> ADP + dTDP in the cytosol. ATP:dTMP phosphotransferase (EC 2.7.4.12, 2.7.4.9), no gene assigned.
- H2O + H+ + Deoxycytidine => NH3 + Deoxyuridine in the cytosol. Deoxycytidine aminohydrolase (EC 3.5.4.14, 3.5.4.5), no gene assigned.
- ATP + Deoxyuridine => ADP + dUMP in the cytosol. ATP:deoxyuridine 5'-phosphotransferase (EC 2.7.1.21), no gene assigned.
- H2O + dUMP => Phosphate + H+ + Deoxyuridine in the cytosol. 5'-nucleotidase (dUMP) (EC 3.1.3.5, 3.1.3.5), no gene assigned.
- ATP + Pseudouridine => ADP + Pseudouridine 5'-phosphate in the cytosol. ATP:pseudouridine 5'-phosphotransferase (EC 2.7.1.83), no gene assigned.
- H2O + 2',3'-Cyclic UMP => 3'-UMP in the cytosol. 2',3'-Cyclic UMP 3'-nucleotidohydrolase (EC 3.1.4.16), no gene assigned.
- H2O + 3'-UMP => Phosphate + H+ + Uridine in the cytosol. Uridine 3'-monophosphate phosphohydrolase (EC 3.1.3.6), no gene assigned.
- H2O + 2',3'-Cyclic CMP => 3'-CMP in the cytosol. 2',3'-Cyclic CMP 3'-nucleotidohydrolase (EC 3.1.4.16), no gene assigned.
- H2O + 3'-CMP => Phosphate + H+ + Cytidine in the cytosol. Cytidine 3'-phosphate phosphohydrolase (EC 3.1.3.6), no gene assigned.
- UTP + trdrd => H2O + dUTP + trdox in the cytosol. Ribonucleotide reductase: UTP (EC 1.17.4.2), no gene assigned.
- H2O + dUTP => PPi + dUMP in the cytosol. dUTP nucleotidohydrolase (EC 3.6.1.19, 3.6.1.23), no gene assigned.
- NADP + trdrd => NADPH + H+ + trdox in the cytosol. TRDR (EC 1.6.4.5, 1.8.1.9), no gene assigned.